Fatty acid biosynthesis in Propionibacterium acnes C1
Subsystem of Path2Models BMID000000142793, a genome-scale metabolic model of Propionibacterium acnes C1. It holds 35 reactions and 9 genes.
The model assigns no subsystems; reactions are grouped by the KEGG pathway of their KEGG reaction, so a group may be only a fragment of its pathway. Arrows are two-way because the pipeline did not curate directions.

reaction | equation | compartment | EC | gene rule | PMID
MNXR1839_i: R07765 | H(+) + NADH(2-) + (2E)-Octadecenoyl-[acp] <=> Octadecanoyl-[acyl-carrier protein] + NAD(+) | intracellular | 1.3.1.93 | PAC1_08060 | -
MNXR1835_i: Hexadecanoyl-[acyl-carrier protein]:malonyl-CoA C-acyltransferase(decarboxylating, oxoacyl- and enoyl-reducing) | H(+) + NADH(2-) + trans-Hexadec-2-enoyl-[acp] <=> NAD(+) + palmitoyl-[acyl-carrier protein] | intracellular | 1.3.1.9, 2.3.1.86 | PAC1_08060 | -
MNXR36453_i: R07762 | CO(2) + 3-Oxostearoyl-[acp] + holo-[acyl-carrier protein] <=> carboxyacetyl-[acyl-carrier protein] + palmitoyl-[acyl-carrier protein] | intracellular | 2.3.1.179, 2.3.1.199, 2.3.1.41 | PAC1_05170 | -
MNXR1836_i: Hexadecanoyl-[acyl-carrier protein:malonyl-CoA C-acyltransferase(decarboxylating, oxoacyl- and enoyl-reducing and thioester-hydrolysing) | H(+) + trans-Hexadec-2-enoyl-[acp] + NADPH <=> NADP(+) + palmitoyl-[acyl-carrier protein] | intracellular | 1.3.1.10, 2.3.1.85 | PAC1_08060 | -
MNXR192_i: R07763 | H(+) + 3-Oxostearoyl-[acp] + NADPH <=> 3-Hydroxyoctadecanoyl-[acp] + NADP(+) | intracellular | 1.1.1.100 | PAC1_08065 or PAC1_09310 | -
MNXR190_i: (3R)-3-Hydroxypalmitoyl-[acyl-carrier-protein]:NADP+ oxidoreductase | H(+) + 3-oxopalmitoyl-[acyl-carrier protein] + NADPH <=> (3R)-3-Hydroxypalmitoyl-[acyl-carrier protein] + NADP(+) | intracellular | 1.1.1.100, 2.3.1.85, 2.3.1.86 | PAC1_08065 or PAC1_09310 | -
MNXR188_i: (3R)-3-Hydroxytetradecanoyl-[acyl-carrier-protein]:NADP+ oxidoreductase | H(+) + 3-Oxotetradecanoyl-[acp] + NADPH <=> (3R)-3-Hydroxytetradecanoyl-[acyl-carrier protein] + NADP(+) | intracellular | 1.1.1.100, 2.3.1.85, 2.3.1.86 | PAC1_08065 or PAC1_09310 | -
MNXR186_i: (3R)-3-Hydroxydodecanoyl-[acyl-carrier-protein]:NADP+ oxidoreductase | H(+) + 3-Oxododecanoyl-[acp] + NADPH <=> (R)-3-Hydroxydodecanoyl-[acp] + NADP(+) | intracellular | 1.1.1.100, 2.3.1.85, 2.3.1.86 | PAC1_08065 or PAC1_09310 | -
MNXR185_i: (3R)-3-Hydroxydecanoyl-[acyl-carrier-protein]:NADP+ oxidoreductase | H(+) + 3-Oxodecanoyl-[acp] + NADPH <=> (3R)-3-Hydroxydecanoyl-[acyl-carrier protein] + NADP(+) | intracellular | 1.1.1.100, 2.3.1.85, 2.3.1.86 | PAC1_08065 or PAC1_09310 | -
MNXR196_i: (3R)-3-Hydroxyoctanoyl-[acyl-carrier-protein]:NADP+ oxidoreductase | H(+) + 3-Oxooctanoyl-[acp] + NADPH <=> (3R)-3-Hydroxyoctanoyl-[acyl-carrier protein] + NADP(+) | intracellular | 1.1.1.100, 2.3.1.85, 2.3.1.86 | PAC1_08065 or PAC1_09310 | -
MNXR195_i: (3R)-3-Hydroxyhexanoyl-[acyl-carrier-protein]:NADP+ oxidoreductase | H(+) + 3-Oxohexanoyl-[acp] + NADPH <=> (R)-3-Hydroxyhexanoyl-[acp] + NADP(+) | intracellular | 1.1.1.100, 2.3.1.85, 2.3.1.86 | PAC1_08065 or PAC1_09310 | -
MNXR15709_i: (3R)-3-Hydroxybutanoyl-[acyl-carrier protein]:NADP+ oxidoreductase | H(+) + acetoacetyl-[acyl-carrier protein] + NADPH <=> NADP(+) + (3R)-3-Hydroxybutanoyl-[acyl-carrier protein] | intracellular | 1.1.1.100, 2.3.1.85, 2.3.1.86 | PAC1_08065 or PAC1_09310 | -
MNXR1832_i: Tetradecanoyl-[acyl-carrier protein]:malonyl-CoA C-acyltransferase(decarboxylating, oxoacyl- and enoyl-reducing and thioester-hydrolysing) | H(+) + trans-Tetradec-2-enoyl-[acp] + NADPH <=> NADP(+) + myristoyl-[acyl-carrier protein] | intracellular | 1.3.1.10, 2.3.1.85 | PAC1_08060 | -
MNXR36129_i: Tetradecanoyl-[acyl-carrier protein]:malonyl-[acyl-carrier-protein] C-acyltransferase (decarboxylating) | CO(2) + 3-oxopalmitoyl-[acyl-carrier protein] + holo-[acyl-carrier protein] <=> carboxyacetyl-[acyl-carrier protein] + myristoyl-[acyl-carrier protein] | intracellular | 2.3.1.179, 2.3.1.180, 2.3.1.41, 2.3.1.85, 2.3.1.86 | PAC1_05170 | -
MNXR36022_i: Acyl-[acyl-carrier-protein]:malonyl-[acyl-carrier-protein] C-acyltransferase (decarboxylating) | acetyl-[acyl-carrier protein] + carboxyacetyl-[acyl-carrier protein] <=> acetoacetyl-[acyl-carrier protein] + CO(2) + holo-[acyl-carrier protein] | intracellular | 2.3.1.179, 2.3.1.180, 2.3.1.41, 2.3.1.85, 2.3.1.86 | PAC1_05180 or PAC1_05170 | -
MNXR35617_i: acetyl-CoA:[acyl-carrier-protein] S-acetyltransferase | CoA + acetyl-[acyl-carrier protein] <=> acetyl-CoA(4-) + holo-[acyl-carrier protein] | intracellular | 2.3.1.179, 2.3.1.180, 2.3.1.38, 2.3.1.41, 2.3.1.85, 2.3.1.86 | PAC1_05180 | -
MNXR54913_i: dodecanoyl-[acyl-carrier-protein]:malonyl-[acyl-carrier-protein] C-acyltransferase (decarboxylating) | CO(2) + 3-Oxotetradecanoyl-[acp] + holo-[acyl-carrier protein] <=> carboxyacetyl-[acyl-carrier protein] + a dodecanoyl-[acp] | intracellular | 2.3.1.179, 2.3.1.180, 2.3.1.41, 2.3.1.85, 2.3.1.86 | PAC1_05170 | -
MNXR55308_i: Dodecanoyl-[acyl-carrier protein]:malonyl-CoA C-acyltransferase(decarboxylating, oxoacyl- and enoyl-reducing) | H(+) + NADH(2-) + trans-Dodec-2-enoyl-[acp] <=> a dodecanoyl-[acp] + NAD(+) | intracellular | 1.3.1.9, 2.3.1.86 | PAC1_08060 | -
MNXR55309_i: Dodecanoyl-[acyl-carrier protein]: malonyl-CoA C-acyltransferase(decarboxylating, oxoacyl- and enoyl-reducing and thioester-hydrolysing) | H(+) + trans-Dodec-2-enoyl-[acp] + NADPH <=> NADP(+) + a dodecanoyl-[acp] | intracellular | 1.3.1.10, 2.3.1.85 | PAC1_08060 | -
MNXR1826_i: Decanoyl-[acyl-carrier protein]:malonyl-CoA C-acyltransferase(decarboxylating, oxoacyl- and enoyl-reducing and thioester-hydrolysing) | H(+) + trans-Dec-2-enoyl-[acp] + NADPH <=> decanoyl-[acyl-carrier protein] + NADP(+) | intracellular | 1.3.1.10, 2.3.1.85 | PAC1_08060 | -
MNXR36128_i: Decanoyl-[acyl-carrier protein]:malonyl-[acyl-carrier-protein] C-acyltransferase (decarboxylating) | CO(2) + 3-Oxododecanoyl-[acp] + holo-[acyl-carrier protein] <=> decanoyl-[acyl-carrier protein] + carboxyacetyl-[acyl-carrier protein] | intracellular | 2.3.1.179, 2.3.1.180, 2.3.1.41, 2.3.1.85, 2.3.1.86 | PAC1_05170 | -
MNXR1825_i: Decanoyl-[acyl-carrier protein]:malonyl-CoA C-acyltransferase(decarboxylating, oxoacyl- and enoyl-reducing) | H(+) + NADH(2-) + trans-Dec-2-enoyl-[acp] <=> decanoyl-[acyl-carrier protein] + NAD(+) | intracellular | 1.3.1.9, 2.3.1.86 | PAC1_08060 | -
MNXR1831_i: Tetradecanoyl-[acyl-carrier protein]:malonyl-CoA C-acyltransferase(decarboxylating, oxoacyl- and enoyl-reducing) | H(+) + NADH(2-) + trans-Tetradec-2-enoyl-[acp] <=> myristoyl-[acyl-carrier protein] + NAD(+) | intracellular | 1.3.1.9, 2.3.1.86 | PAC1_08060 | -
MNXR1847_i: Octanoyl-[acyl-carrier protein]:malonyl-CoA C-acyltransferase(decarboxylating, oxoacyl- and enoyl-reducing) | H(+) + NADH(2-) + trans-Oct-2-enoyl-[acp] <=> NAD(+) + octanoyl-[acyl-carrier protein] | intracellular | 1.3.1.9, 2.3.1.86 | PAC1_08060 | -
MNXR1845_i: Hexanoyl-[acyl-carrier protein]:malonyl-CoA C-acyltransferase(decarboxylating, oxoacyl- and enoyl-reducing) | H(+) + NADH(2-) + trans-Hex-2-enoyl-[acp] <=> Hexanoyl-[acp] + NAD(+) | intracellular | 1.3.1.9, 2.3.1.86 | PAC1_08060 | -
MNXR36126_i: hexanoyl-[acyl-carrier protein]:malonyl-[acyl-carrier-protein] C-acyltransferase (decarboxylating) | CO(2) + 3-Oxooctanoyl-[acp] + holo-[acyl-carrier protein] <=> carboxyacetyl-[acyl-carrier protein] + Hexanoyl-[acp] | intracellular | 2.3.1.179, 2.3.1.180, 2.3.1.41, 2.3.1.85, 2.3.1.86 | PAC1_05170 | -
MNXR1846_i: Hexanoyl-[acyl-carrier protein]:oxoacyl- and enoyl-reducing and thioester-hydrolysing) | H(+) + trans-Hex-2-enoyl-[acp] + NADPH <=> Hexanoyl-[acp] + NADP(+) | intracellular | 1.3.1.10, 2.3.1.85 | PAC1_08060 | -
MNXR1848_i: Octanoyl-[acyl-carrier protein]:malonyl-CoA C-acyltransferase(decarboxylating, oxoacyl- and enoyl-reducing and thioester-hydrolysing) | H(+) + trans-Oct-2-enoyl-[acp] + NADPH <=> NADP(+) + octanoyl-[acyl-carrier protein] | intracellular | 1.3.1.10, 2.3.1.85 | PAC1_08060 | -
MNXR1844_i: Butyryl-[acyl-carrier protein]:malonyl-CoA C-acyltransferase(decarboxylating, oxoacyl- and enoyl-reducing and thioester-hydrolysing) | H(+) + But-2-enoyl-[acyl-carrier protein] + NADPH <=> Butyryl-[acp] + NADP(+) | intracellular | 1.3.1.10 | PAC1_08060 | -
MNXR36125_i: butyryl-[acyl-carrier protein]:malonyl-[acyl-carrier-protein] C-acyltransferase (decarboxylating) | CO(2) + 3-Oxohexanoyl-[acp] + holo-[acyl-carrier protein] <=> carboxyacetyl-[acyl-carrier protein] + Butyryl-[acp] | intracellular | 2.3.1.179, 2.3.1.180, 2.3.1.41, 2.3.1.85, 2.3.1.86 | PAC1_05170 | -
MNXR1843_i: Butyryl-[acyl-carrier protein]:malonyl-CoA C-acyltransferase(decarboxylating, oxoacyl- and enoyl-reducing) | H(+) + NADH(2-) + But-2-enoyl-[acyl-carrier protein] <=> Butyryl-[acp] + NAD(+) | intracellular | 1.3.1.9, 2.3.1.86 | PAC1_08060 | -
MNXR36127_i: Octanoyl-[acyl-carrier protein]:malonyl-[acyl-carrier-protein] C-acyltransferase (decarboxylating) | CO(2) + 3-Oxodecanoyl-[acp] + holo-[acyl-carrier protein] <=> carboxyacetyl-[acyl-carrier protein] + octanoyl-[acyl-carrier protein] | intracellular | 2.3.1.179, 2.3.1.180, 2.3.1.41, 2.3.1.85, 2.3.1.86 | PAC1_05170 | -
MNXR35619_i: Malonyl-CoA:[acyl-carrier-protein] S-malonyltransferase | CoA + carboxyacetyl-[acyl-carrier protein] <=> malonyl-CoA(5-) + holo-[acyl-carrier protein] | intracellular | 2.3.1.0, 2.3.1.39, 2.3.1.85, 2.3.1.86 | PAC1_05185 | -
MNXR358_i: Acetyl-CoA:carbon-dioxide ligase (ADP-forming) | H(+) + malonyl-CoA(5-) + ADP + phosphate <=> acetyl-CoA(4-) + ATP + bicarbonate | intracellular | 6.4.1.2 | PAC1_08845 | -
MNXR2003_i: Palmitate:CoA ligase (AMP-forming) | diphosphate(3-) + AMP + palmitoyl-CoA <=> palmitate + CoA + ATP | intracellular | 6.2.1.12, 6.2.1.3 | PAC1_08405 or PAC1_11400 | -